Pathway: Aminoacyl-tRNA biosynthesis - Alteromonas stellipolaris LMG 21861
KEGG pathway asq00970
Organism: Alteromonas stellipolaris LMG 21861 (Prokaryotes > Bacteria > other Gammaproteobacteria > Alteromonas)
Genes are placed on KEGG's reference pathway by orthology. The organism may not use every step.
Class: Genetic Information Processing > Translation

Reactions
  L-Tyrosine => L-Tyrosyl-tRNA(Tyr). ATP + L-Tyrosine + tRNA(Tyr) <=> AMP + Diphosphate + L-Tyrosyl-tRNA(Tyr) (R02918, EC 6.1.1.1). Catalysed by tyrosyl-tRNA synthetase: AVL57_16965.
  L-Alanine => L-Alanyl-tRNA. ATP + L-Alanine + tRNA(Ala) <=> AMP + Diphosphate + L-Alanyl-tRNA (R03038, EC 6.1.1.7). Catalysed by alanyl-tRNA synthetase: AVL57_10785.
  L-Arginine => L-Arginyl-tRNA(Arg). ATP + L-Arginine + tRNA(Arg) <=> AMP + Diphosphate + L-Arginyl-tRNA(Arg) (R03646, EC 6.1.1.19). Catalysed by arginyl-tRNA synthetase: AVL57_10515.
  L-Asparagine => L-Asparaginyl-tRNA(Asn). ATP + L-Asparagine + tRNA(Asn) <=> AMP + Diphosphate + L-Asparaginyl-tRNA(Asn) (R03648, EC 6.1.1.22). Catalysed by asparaginyl-tRNA synthetase: AVL57_09555.
  L-Cysteine => L-Cysteinyl-tRNA(Cys). ATP + L-Cysteine + tRNA(Cys) <=> AMP + Diphosphate + L-Cysteinyl-tRNA(Cys) (R03650, EC 6.1.1.16). Catalysed by cysteinyl-tRNA synthetase: AVL57_13335.
  L-Glutamine => Glutaminyl-tRNA. ATP + L-Glutamine + tRNA(Gln) <=> AMP + Diphosphate + Glutaminyl-tRNA (R03652, EC 6.1.1.18). Catalysed by glutaminyl-tRNA synthetase: AVL57_11525.
  Glycine => Glycyl-tRNA(Gly). ATP + Glycine + tRNA(Gly) <=> AMP + Diphosphate + Glycyl-tRNA(Gly) (R03654, EC 6.1.1.14). Catalysed by glycyl-tRNA synthetase alpha chain: AVL57_01255; glycyl-tRNA synthetase beta chain: glyS (AVL57_01250).
  L-Histidine => L-Histidyl-tRNA(His). ATP + L-Histidine + tRNA(His) <=> AMP + Diphosphate + L-Histidyl-tRNA(His) (R03655, EC 6.1.1.21). Catalysed by histidyl-tRNA synthetase: AVL57_14635.
  L-Isoleucine => L-Isoleucyl-tRNA(Ile). ATP + L-Isoleucine + tRNA(Ile) <=> AMP + Diphosphate + L-Isoleucyl-tRNA(Ile) (R03656, EC 6.1.1.5). Catalysed by isoleucyl-tRNA synthetase: ileS (AVL57_14440).
  L-Leucine => L-Leucyl-tRNA. ATP + L-Leucine + tRNA(Leu) <=> AMP + Diphosphate + L-Leucyl-tRNA (R03657, EC 6.1.1.4). Catalysed by leucyl-tRNA synthetase: leuS (AVL57_07550).
  L-Lysine => L-Lysyl-tRNA. ATP + L-Lysine + tRNA(Lys) <=> AMP + Diphosphate + L-Lysyl-tRNA (R03658, EC 6.1.1.6). Catalysed by lysyl-tRNA synthetase, class II: AVL57_10470.
  L-Methionine => L-Methionyl-tRNA. ATP + L-Methionine + tRNA(Met) <=> AMP + Diphosphate + L-Methionyl-tRNA (R03659, EC 6.1.1.10). Catalysed by methionyl-tRNA synthetase: metG (AVL57_13305).
  L-Methionyl-tRNA + 10-Formyltetrahydrofolate <=> Tetrahydrofolate + N-Formylmethionyl-tRNA (R03940, EC 2.1.2.9). Catalysed by methionyl-tRNA formyltransferase: AVL57_00645, fmt (AVL57_01310).
  L-Phenylalanine => L-Phenylalanyl-tRNA(Phe). ATP + L-Phenylalanine + tRNA(Phe) <=> AMP + Diphosphate + L-Phenylalanyl-tRNA(Phe) (R03660, EC 6.1.1.20). Catalysed by phenylalanyl-tRNA synthetase alpha chain: AVL57_08450; phenylalanyl-tRNA synthetase beta chain: pheT (AVL57_08445).
  L-Proline => L-Prolyl-tRNA(Pro). ATP + L-Proline + tRNA(Pro) <=> AMP + Diphosphate + L-Prolyl-tRNA(Pro) (R03661, EC 6.1.1.15). Catalysed by prolyl-tRNA synthetase: AVL57_14570.
  L-Serine => L-Seryl-tRNA(Ser). ATP + L-Serine + tRNA(Ser) <=> AMP + Diphosphate + L-Seryl-tRNA(Ser) (R03662, EC 6.1.1.11). Catalysed by seryl-tRNA synthetase: AVL57_06725.
  L-Threonine => L-Threonyl-tRNA(Thr). ATP + L-Threonine + tRNA(Thr) <=> AMP + Diphosphate + L-Threonyl-tRNA(Thr) (R03663, EC 6.1.1.3). Catalysed by threonyl-tRNA synthetase: thrS (AVL57_08590).
  L-Tryptophan => L-Tryptophanyl-tRNA(Trp). ATP + L-Tryptophan + tRNA(Trp) <=> AMP + Diphosphate + L-Tryptophanyl-tRNA(Trp) (R03664, EC 6.1.1.2). Catalysed by tryptophanyl-tRNA synthetase: AVL57_03240.
  L-Valine => L-Valyl-tRNA(Val). ATP + L-Valine + tRNA(Val) <=> AMP + Diphosphate + L-Valyl-tRNA(Val) (R03665, EC 6.1.1.9). Catalysed by valyl-tRNA synthetase: AVL57_17155.
  L-Aspartate => L-Aspartyl-tRNA(Asp). tRNA(Asp) + L-Aspartate + ATP <=> L-Aspartyl-tRNA(Asp) + Diphosphate + AMP (R05577, EC 6.1.1.12). Catalysed by aspartyl-tRNA synthetase: AVL57_09830.
  L-Glutamate => L-Glutamyl-tRNA(Glu). tRNA(Glu) + L-Glutamate + ATP <=> L-Glutamyl-tRNA(Glu) + Diphosphate + AMP (R05578, EC 6.1.1.17). Catalysed by glutamyl-tRNA synthetase: AVL57_09425.
  L-Serine => L-Seryl-tRNA(Sec). ATP + L-Serine + tRNA(Sec) <=> AMP + Diphosphate + L-Seryl-tRNA(Sec) (R08218, EC 6.1.1.11). Catalysed by seryl-tRNA synthetase: AVL57_06725.

Other genes on the map
  AVL57_01375: tRNA-Ala [K14218]
  AVL57_09420: tRNA-Ala [K14218]
  AVL57_14085: tRNA-Ala [K14218]
  AVL57_17830: tRNA-Ala [K14218]
  AVL57_01600: tRNA-Arg [K14219]
  AVL57_06125: tRNA-Arg [K14219]
  AVL57_10765: tRNA-Arg [K14219]
  AVL57_10770: tRNA-Arg [K14219]
  AVL57_14545: tRNA-Arg [K14219]
  AVL57_10205: tRNA-Asn [K14220]
  AVL57_10210: tRNA-Asn [K14220]
  AVL57_08155: tRNA-Asp [K14221]
  AVL57_08160: tRNA-Asp [K14221]
  AVL57_08165: tRNA-Asp [K14221]
  AVL57_08170: tRNA-Asp [K14221]
  AVL57_06600: tRNA-Cys [K14222]
  AVL57_08980: tRNA-Gln [K14223]
  AVL57_09035: tRNA-Gln [K14223]
  AVL57_09040: tRNA-Gln [K14223]
  AVL57_09405: tRNA-Glu [K14224]
  AVL57_09410: tRNA-Glu [K14224]
  AVL57_09415: tRNA-Glu [K14224]
  AVL57_03500: tRNA-Gly [K14225]
  AVL57_03505: tRNA-Gly [K14225]
  AVL57_06605: tRNA-Gly [K14225]
  AVL57_14540: tRNA-His [K14226]
  AVL57_01380: tRNA-Ile [K14227]
  AVL57_14080: tRNA-Ile [K14227]
  AVL57_17825: tRNA-Ile [K14227]
  AVL57_06595: tRNA-Leu [K14228]
  AVL57_07500: tRNA-Leu [K14228]
  AVL57_09030: tRNA-Leu [K14228]
  AVL57_14535: tRNA-Leu [K14228]
  AVL57_17250: tRNA-Leu [K14228]
  AVL57_09760: tRNA-Lys [K14229]
  AVL57_09765: tRNA-Lys [K14229]
  AVL57_09770: tRNA-Lys [K14229]
  AVL57_05585: tRNA-Met [K14230]
  AVL57_09025: tRNA-Met [K14230]
  AVL57_12145: tRNA-Met [K14230]
  AVL57_12150: tRNA-Met [K14230]
  AVL57_02735: tRNA-Phe [K14231]
  AVL57_13285: tRNA-Pro [K14232]
  AVL57_14530: tRNA-Pro [K14232]
  AVL57_14550: tRNA-Pro [K14232]
  AVL57_06640: tRNA-Ser [K14233]
  AVL57_06650: tRNA-Ser [K14233]
  AVL57_06690: tRNA-Ser [K14233]
  AVL57_09750: tRNA-Ser [K14233]
  AVL57_10775: tRNA-Ser [K14233]
  AVL57_03625: tRNA-Thr [K14234]
  AVL57_10550: tRNA-Trp [K14235]
  AVL57_19195: tRNA-Trp [K14235]
  AVL57_08785: tRNA-Val [K14237]
  AVL57_09430: tRNA-Val [K14237]
  AVL57_09435: tRNA-Val [K14237]
  AVL57_09440: tRNA-Val [K14237]
